D-galactose degradation I (Leloir pathway) in Gemmata massiliana
Subsystem of Gemmata_massiliana (AuReMe/HoloInteract), a genome-scale metabolic model of Gemmata massiliana. It holds 4 reactions and 7 genes.

- β-D-galactopyranose <-> α-D-galactopyranose in the cytosol. aldose 1-epimerase, encoded by (SOIL9_RS21160) or (SOIL9_RS37920).
- α-D-galactopyranose + ATP <-> H+ + α-D-galactose 1-phosphate + ADP in the cytosol. galactokinase, encoded by SOIL9_RS10040.
- α-D-glucopyranose 1-phosphate <-> D-glucopyranose 6-phosphate in the cytosol. phospho-sugar mutase, encoded by (SOIL9_RS20785) or (SOIL9_RS22880) or (SOIL9_RS30250).
- UDP-α-D-glucose <-> UDP-α-D-galactose in the cytosol. UDP-glucose 4-epimerase GalE, encoded by SOIL9_RS35405.